Cardiolipin Biosynthesis CL(i-13:0/i-21:0/18:2(9Z,11Z)/i-21:0) (SMP0059852, PW060796)

Organism: Homo sapiens
Category: Disease

Description:
Cardiolipin (CL) is an important component of the inner mitochondrial membrane where it constitutes about 20% of the total lipid composition. It is essential for the optimal function of numerous enzymes that are involved in mitochondrial energy metabolism. (Wikipedia) Cardiolipin biosynthesis occurs mainly in the mitochondria, but there also exists an alternative synthesis route for CDP-diacylglycerol that takes place in the endoplasmic reticulum. This second route may supplement this pathway. All membrane-localized enzymes are coloured dark green in the image. First, dihydroxyacetone phosphate (or glycerone phosphate) from glycolysis is used by the cytosolic enzyme glycerol-3-phosphate dehydrogenase [NAD(+)] to synthesize sn-glycerol 3-phosphate. Second, the mitochondrial outer membrane enzyme glycerol-3-phosphate acyltransferase esterifies an acyl-group to the sn-1 position of sn-glycerol 3-phosphate to form 1-acyl-sn-glycerol 3-phosphate (lysophosphatidic acid or LPA). Third, the enzyme 1-acyl-sn-glycerol-3-phosphate acyltransferase converts LPA into phosphatidic acid (PA or 1,2-diacyl-sn-glycerol 3-phosphate) by esterifying an acyl-group to the sn-2 position of the glycerol backbone. PA is then transferred to the inner mitochondrial membrane to continue cardiolipin synthesis. Fourth, magnesium-dependent phosphatidate cytidylyltransferase catalyzes the conversion of PA into CDP-diacylglycerol. Fifth, CDP-diacylglycerol--glycerol-3-phosphate 3-phosphatidyltransferase synthesizes phosphatidylglycerophosphate (PGP). Sixth, phosphatidylglycerophosphatase and protein-tyrosine phosphatase dephosphorylates PGP to form phosphatidylglycerol (PG). Last, cardiolipin synthase catalyzes the synthesis of cardiolipin by transferring a phosphatidyl group from a second CDP-diacylglycerol to PG. It requires a divalent metal cation cofactor. Newly synthesized cardiolipins undergo remodeling, a process carried out by the enzyme tafazzin. A mutated tafazzin gene disrupts this post-synthetic remodeling and causes Barth syndrome (BTHS), an X-linked human disease (PMID: 16973164). BTHS patients seem to lack acyl specificity and consequently, many potential cardiolipin species can exist (PMID: 16226238).

Proteins:
Phosphatidate cytidylyltransferase 2 (CDS2, O95674); Cardiolipin synthase (CRLS1, Q9UJA2); CDP-diacylglycerol--glycerol-3-phosphate 3-phosphatidyltransferase, mitochondrial (PGS1, Q32NB8); Glycerol-3-phosphate acyltransferase 1, mitochondrial (GPAM, Q9HCL2); Glycerol-3-phosphate dehydrogenase [NAD(+)], cytoplasmic (GPD1, P21695); Phosphatidylglycerophosphatase and protein-tyrosine phosphatase 1 (PTPMT1, Q8WUK0); 1-acyl-sn-glycerol-3-phosphate acyltransferase epsilon (AGPAT5, Q9NUQ2)

Metabolites:
CDP-DG(18:2(9Z,11Z)/i-21:0); CDP-DG(i-13:0/i-21:0); CL(i-13:0/i-21:0/18:2(9Z,11Z)/i-21:0); Coenzyme A; Cytidine monophosphate; Cytidine triphosphate; Dihydroxyacetone phosphate; Glycerol 3-phosphate; Hydrogen Ion; Isoheneicosanoyl-CoA; Isotridecanoyl-CoA; LPA(i-13:0/0:0); NAD; NADH; PA(i-13:0/i-21:0); PG(i-13:0/i-21:0); PGP(i-13:0/i-21:0); Phosphate; Pyrophosphate; Water

Reactions and transport:
1. NADH + Dihydroxyacetone phosphate + Hydrogen Ion => NAD + Glycerol 3-phosphate; enzyme: Glycerol-3-phosphate dehydrogenase [NAD(+)], cytoplasmic (GPD1)
2. Isotridecanoyl-CoA + Glycerol 3-phosphate => Coenzyme A + LPA(i-13:0/0:0); enzyme: Glycerol-3-phosphate acyltransferase 1, mitochondrial (GPAM)
3. LPA(i-13:0/0:0) + Isoheneicosanoyl-CoA => Coenzyme A + PA(i-13:0/i-21:0); enzyme: 1-acyl-sn-glycerol-3-phosphate acyltransferase epsilon (AGPAT5)
4. Cytidine triphosphate + PA(i-13:0/i-21:0) => CDP-DG(i-13:0/i-21:0) + Pyrophosphate; enzyme: Phosphatidate cytidylyltransferase 2 (CDS2); EC 2.7.7.41
5. CDP-DG(i-13:0/i-21:0) + Glycerol 3-phosphate => Cytidine monophosphate + PGP(i-13:0/i-21:0); enzyme: CDP-diacylglycerol--glycerol-3-phosphate 3-phosphatidyltransferase, mitochondrial (PGS1); EC 2.7.8.5
6. PGP(i-13:0/i-21:0) + Water => PG(i-13:0/i-21:0) + Phosphate; enzyme: Phosphatidylglycerophosphatase and protein-tyrosine phosphatase 1 (PTPMT1)
7. PG(i-13:0/i-21:0) + CDP-DG(18:2(9Z,11Z)/i-21:0) => Cytidine monophosphate + CL(i-13:0/i-21:0/18:2(9Z,11Z)/i-21:0); enzyme: Cardiolipin synthase (CRLS1)

Linked pathways:
Glycolysis via Dihydroxyacetone phosphate

References:
PMID 16678169, PMID 21173190, PMID 22409430, PMID 18238778, PMID 16460752, PMID 24549054, PMID 7772607, PMID 14702039, PMID 17974005